# Cardiolipin Biosynthesis CL(16:0/18:2(9Z,11Z)/24:0/24:0) (SMP0206436)

Organism: Homo sapiens
Category: Metabolite Pathway / Metabolic

## Summary
Cardiolipin (CL) is an important component of the inner mitochondrial membrane where it constitutes about 20% of the total lipid composition. It is essential for the optimal function of numerous enzymes that are involved in mitochondrial energy metabolism (Wikipedia). Cardiolipin biosynthesis occurs mainly in the mitochondria, but there also exists an alternative synthesis route for CDP-diacylglycerol that takes place in the endoplasmic reticulum. This second route may supplement this pathway. All membrane-localized enzymes are coloured dark green in the image. First, dihydroxyacetone phosphate (or glycerone phosphate) from glycolysis is used by the cytosolic enzyme glycerol-3-phosphate dehydrogenase [NAD(+)] to synthesize sn-glycerol 3-phosphate. Second, the mitochondrial outer membrane enzyme glycerol-3-phosphate acyltransferase esterifies an acyl-group to the sn-1 position of sn-glycerol 3-phosphate to form 1-acyl-sn-glycerol 3-phosphate (lysophosphatidic acid or LPA). Third, the enzyme 1-acyl-sn-glycerol-3-phosphate acyltransferase converts LPA into phosphatidic acid (PA or 1,2-diacyl-sn-glycerol 3-phosphate) by esterifying an acyl-group to the sn-2 position of the glycerol backbone. PA is then transferred to the inner mitochondrial membrane to continue cardiolipin synthesis. Fourth, magnesium-dependent phosphatidate cytidylyltransferase catalyzes the conversion of PA into CDP-diacylglycerol. Fifth, CDP-diacylglycerol--glycerol-3-phosphate 3-phosphatidyltransferase synthesizes phosphatidylglycerophosphate (PGP). Sixth, phosphatidylglycerophosphatase and protein-tyrosine phosphatase dephosphorylates PGP to form phosphatidylglycerol (PG). Last, cardiolipin synthase catalyzes the synthesis of cardiolipin by transferring a phosphatidyl group from a second CDP-diacylglycerol to PG. It requires a divalent metal cation cofactor.

## Reactions among these elements
1. Dihydroxyacetone phosphate + NADH => Glycerol 3-phosphate + NAD; catalyst: Glycerol-3-phosphate dehydrogenase [NAD(+)], cytoplasmic (GPD1)

## Proteins
Glycerol-3-phosphate dehydrogenase [NAD(+)], cytoplasmic (GPD1, P21695); 1-Acyl-sn-glycerol-3-phosphate acyltransferase epsilon (AGPAT5, Q9NUQ2); Phosphatidate cytidylyltransferase 2 (CDS2, O95674); CDP-diacylglycerol--glycerol-3-phosphate 3-phosphatidyltransferase, mitochondrial (PGS1, Q32NB8); Phosphatidylglycerophosphatase and protein-tyrosine phosphatase 1 (PTPMT1, Q8WUK0); Cardiolipin synthase (CRLS1, Q9UJA2); Glycerol-3-phosphate acyltransferase

## Genes in the diagram
GPAM

## Metabolites
(9Z,11Z)-Octadecadienoyl-CoA; CDP-DG(24:0/24:0); Coenzyme A; Cytidine monophosphate; Cytidine triphosphate; Dihydroxyacetone phosphate; Glycerol 3-phosphate; Hydrogen Ion; LysoPA(16:0/0:0); NAD; NADH; PG(16:0/16:0); Phosphate; Pyrophosphate; Water

## References
PMID 16678169, PMID 21173190, PMID 22409430, PMID 18238778, PMID 16460752, PMID 24549054, PMID 7772607, PMID 14702039, PMID 17974005